AGORA2 Enterococcus faecium HF50105: Nucleotide salvage pathway
Organism: Enterococcus faecium HF50105
4 reactions and 4 genes.

- Adenine + 5-Phospho-alpha-D-ribose 1-diphosphate => AMP + Diphosphate in the cytosol. Adenine Phosphoribosyltransferase (EC 2.4.2.7, 2.4.2.8), encoded by SQY_RS09285. Rhea 16612; KEGG R00190; MetaNetX MNXR95482.
- Guanine + 5-Phospho-alpha-D-ribose 1-diphosphate => GMP + Diphosphate in the cytosol. Guanine Phosphoribosyltransferase (EC 2.4.2.22, 2.4.2.7, 2.4.2.8), encoded by SQY_RS15085. Rhea 25427; KEGG R01229; MetaNetX MNXR100409.
- Hypoxanthine + 5-Phospho-alpha-D-ribose 1-diphosphate => IMP + Diphosphate in the cytosol. Hypoxanthine Phosphoribosyltransferase (Hypoxanthine) (EC 2.4.2.8), encoded by SQY_RS15085. Rhea 17976; KEGG R01132; MetaNetX MNXR100752.
- 5-Phospho-alpha-D-ribose 1-diphosphate + uracil => Diphosphate + UMP in the cytosol. uracil phosphoribosyltransferase (EC 2.4.2.9), encoded by SQY_RS09085 and (SQY_RS09085 or SQY_RS06385). KEGG R00966; MetaNetX MNXR105142.